One subsystem of SRR9206215.asm1 (Gibbons-Lab/2021_microbiome_course_data), a genome-scale metabolic model of an organism or community that the file does not name: 5 reactions and 4 genes.
The model file names no subsystems; reactions are grouped by the subsystem or pathway that their identifiers have in BiGG, VMH, KEGG or MetaCyc, so a group may be only a fragment of its pathway.

reaction | equation | compartment | EC | gene rule | PMID
Anthranilate synthase 2 | Chorismate + Ammonium → Anthranilate + H2O + H+ + Pyruvate | cytosol | 4.1.3.27 | k141_30_53 or k141_30_54 or (k141_30_53 and k141_30_54) | -
C4HP | 3-(4-Hydroxyphenyl)pyruvate + H+ ⇌ 4-Hydroxyphenylacetaldehyde + CO2 | cytosol | - | - | -
QSDH | Pyrroloquinoline-quinone + Shikimate ⇌ 3-Dehydroshikimate + Reduced pyrroloquinoline-quinone | cytosol | - | k141_88_97 | -
Quinate dehydrogenase  pyrroloquinoline quinone | Pyrroloquinoline-quinone + Quinate ⇌ 3-Dehydroquinate + Reduced pyrroloquinoline-quinone | cytosol | 1.1.5.8, 1.1.99.25 | k141_88_97 | -
Quinate dehydrogenase  NADP | NADP+ + Quinate ⇌ 3-Dehydroquinate + H+ + NADPH | cytosol | - | k141_7_96 | -

Subsystem: Phenylalanine, tyrosine and tryptophan biosynthesis